Carotenoid biosynthesis in Gordonia bronchialis DSM 43247
Subsystem of KBase model GCF_000024785.1, a genome-scale metabolic model of Gordonia bronchialis DSM 43247. It holds 3 reactions and 1 gene.
The model file names no subsystems; reactions are grouped by the subsystem or pathway that their identifiers have in BiGG, VMH, KEGG or MetaCyc, so a group may be only a fragment of its pathway.

1. Geranylgeranyl-diphosphate:geranylgeranyl-diphosphate geranylgeranyltransferase (rxn01489_c0), EC 2.5.1.32, 2.5.1.99
   2 Geranylgeranyl diphosphate => PPi + H+ + Prephytoene diphosphate  (cytosol)
   Genes: GBRO_RS12650

2. prephytoene diphosphate:geranylgeranyl-diphosphate geranylgeranyltransferase (rxn02945_c0), EC 2.5.1.32
   Prephytoene diphosphate => PPi + H+ + 15-cis-Phytoene  (cytosol)
   Genes: GBRO_RS12650

3. prephytoene diphosphate:geranylgeranyl-diphosphate geranylgeranyltransferase (rxn05031_c0), EC 2.5.1.32
   Prephytoene diphosphate => PPi + H+ + Phytoene  (cytosol)
   Genes: GBRO_RS12650